One subsystem of 07_mko_biomass_model (xinlia/BuildGEM), a genome-scale metabolic model of Methylomonas koyamae: 63 reactions.
The model file names no subsystems; reactions are grouped by the subsystem or pathway that their identifiers have in BiGG, VMH, KEGG or MetaCyc, so a group may be only a fragment of its pathway.

1. GDP-D-mannose dehydratase, EC 4.2.1.47
   GDP-D-mannose -> GDP-4-dehydro-6-deoxy-D-mannose + H2O  (cytosol)

2. Alpha-D-glucose cytidylyltransferase, EC 2.7.7.33
   CTP + D-Glucose 1-phosphate + H+ <-> CDP-glucose + Diphosphate  (cytosol)

3. CDP glucose 4 6 dehydratase, EC 4.2.1.45
   CDP-glucose -> CDP-4-dehydro-6-deoxy-D-glucose + H2O  (cytosol)

4. Phosphoglucosamine mutase, EC 5.4.2.10
   D-Glucosamine 1-phosphate <-> D-Glucosamine 6-phosphate  (cytosol)

5. Glucosamine-1-phosphate N-acetyltransferase, EC 2.3.1.157, 2.3.1.4
   Acetyl-CoA + D-Glucosamine 1-phosphate -> N-Acetyl-D-glucosamine 1-phosphate + Coenzyme A + H+  (cytosol)

6. UDP-N-acetylglucosamine diphosphorylase, EC 2.7.7.23
   N-Acetyl-D-glucosamine 1-phosphate + H+ + UTP -> Diphosphate + UDP-N-acetyl-D-glucosamine  (cytosol)

7. UDP-N-acetylglucosamine 2-epimerase, EC 5.1.3.14
   UDP-N-acetyl-D-glucosamine -> UDP-N-acetyl-D-mannosamine  (cytosol)

8. UDP-N-acetylglucosamine 1-carboxyvinyltransferase, EC 2.5.1.7
   Phosphoenolpyruvate + UDP-N-acetyl-D-glucosamine -> UDP-N-acetyl-3-O-(1-carboxyvinyl)-D-glucosamine + Phosphate  (cytosol)

9. UDP-N-acetylenolpyruvoylglucosamine reductase, EC 1.3.1.98
   H+ + Nicotinamide adenine dinucleotide phosphate - reduced + UDP-N-acetyl-3-O-(1-carboxyvinyl)-D-glucosamine -> UDP-N-acetylmuramate + Nicotinamide adenine dinucleotide phosphate  (cytosol)

10. UDP-N-acetylmuramoyl-L-alanine synthetase, EC 6.3.2.8
   L-Alanine + ATP + UDP-N-acetylmuramate -> ADP + H+ + Phosphate + UDP-N-acetylmuramoyl-L-alanine  (cytosol)

11. UDP-N-acetylmuramoyl-L-alanyl-D-glutamate synthetase, EC 6.3.2.9
   D-Glutamate + UDP-N-acetylmuramoyl-L-alanine + ATP -> UDP-N-acetylmuramoyl-L-alanyl-D-glutamate + ADP + H+ + Phosphate  (cytosol)

12. UDP-N-acetylmuramoyl-L-alanyl-D-glutamyl-meso-2,6-diaminopimelate synthetase, EC 6.3.2.13
   Meso-2,6-Diaminoheptanedioate + ATP + UDP-N-acetylmuramoyl-L-alanyl-D-glutamate -> UDP-N-acetylmuramoyl-L-alanyl-D-gamma-glutamyl-meso-2,6-diaminopimelate + ADP + H+ + Phosphate  (cytosol)

13. UDP-N-acetylmuramoyl-L-alanyl-D-glutamyl-meso-2,6-diaminopimeloyl-D-alanyl-D-alanine synthetase, EC 6.3.2.10
   D-Alanyl-D-alanine + ATP + UDP-N-acetylmuramoyl-L-alanyl-D-gamma-glutamyl-meso-2,6-diaminopimelate -> UDP-N-acetylmuramoyl-L-alanyl-D-glutamyl-meso-2,6-diaminopimeloyl-D-alanyl-D-alanine + ADP + H+ + Phosphate  (cytosol)

14. Phospho-N-acetylmuramoyl-pentapeptide-transferase (meso-2,6-diaminopimelate), EC 2.7.8.13
   Undecaprenyl phosphate + UDP-N-acetylmuramoyl-L-alanyl-D-glutamyl-meso-2,6-diaminopimeloyl-D-alanyl-D-alanine -> Undecaprenyl-diphospho-N-acetylmuramoyl-L-alanyl-D-glutamyl-meso-2,6-diaminopimeloyl-D-alanyl-D-alanine + UMP  (cytosol)

15. UDP-N-acetylglucosamine-N-acetylmuramyl-(pentapeptide)pyrophosphoryl-undecaprenol N-acetylglucosamine transferase, EC 2.4.1.227
   UDP-N-acetyl-D-glucosamine + Undecaprenyl-diphospho-N-acetylmuramoyl-L-alanyl-D-glutamyl-meso-2,6-diaminopimeloyl-D-alanyl-D-alanine -> Undecaprenyl-diphospho-N-acetylmuramoyl-(N-acetylglucosamine)-L-ala-D-glu-meso-2,6-diaminopimeloyl-D-ala-D-ala + H+ + UDP  (cytosol)

16. Glutamine-fructose-6-phosphate transaminase, EC 2.6.1.16
   Beta-D-Fructose 6-phosphate + L-Glutamine -> D-Glucosamine 6-phosphate + L-Glutamate  (cytosol)

17. Glutamate racemase, EC 5.1.1.3
   D-Glutamate <-> L-Glutamate  (cytosol)

18. 3-oxoacyl-[acyl-carrier-protein] reductase (n-C4:0), EC 1.1.1.100
   Acetoacetyl-ACP + H+ + Nicotinamide adenine dinucleotide phosphate - reduced -> (3R)-3-Hydroxyacyl-[acyl-carrier protein] + Nicotinamide adenine dinucleotide phosphate  (cytosol)

19. 3-hydroxyacyl-[acyl-carrier-protein] dehydratase (n-C4:0), EC 4.2.1.58
   (3R)-3-Hydroxyacyl-[acyl-carrier protein] -> But-2-enoyl-[acyl-carrier protein] + H2O  (cytosol)

20. Enoyl-[acyl-carrier-protein] reductase (NADH) (n-C4:0), EC 2.3.1.-
   But-2-enoyl-[acyl-carrier protein] + H+ + Nicotinamide adenine dinucleotide - reduced -> Butyryl-ACP (n-C4:0ACP) + Nicotinamide adenine dinucleotide  (cytosol)

21. 3-oxoacyl-[acyl-carrier-protein] synthase (n-C6:0), EC 2.3.1.86
   Butyryl-ACP (n-C4:0ACP) + H+ + Malonyl-[acyl-carrier protein] -> 3-Oxohexanoyl-[acyl-carrier protein] + Acyl carrier protein + CO2  (cytosol)

22. 3-oxoacyl-[acyl-carrier-protein] reductase (n-C6:0), EC 1.1.1.100, 2.3.1.-, 2.3.1.85, 2.3.1.86
   3-Oxohexanoyl-[acyl-carrier protein] + H+ + Nicotinamide adenine dinucleotide phosphate - reduced -> (R)-3-Hydroxyhexanoyl-[acyl-carrier protein] + Nicotinamide adenine dinucleotide phosphate  (cytosol)

23. 3-hydroxyacyl-[acyl-carrier-protein] dehydratase (n-C6:0), EC 2.3.1.-, 2.3.1.85, 2.3.1.86, 4.2.1.58, 4.2.1.59
   (R)-3-Hydroxyhexanoyl-[acyl-carrier protein] -> Trans-Hex-2-enoyl-[acyl-carrier protein] + H2O  (cytosol)

24. Enoyl-[acyl-carrier-protein] reductase (NADH) (n-C6:0), EC 2.3.1.-
   H+ + Nicotinamide adenine dinucleotide - reduced + Trans-Hex-2-enoyl-[acyl-carrier protein] -> Hexanoyl-ACP (n-C6:0ACP) + Nicotinamide adenine dinucleotide  (cytosol)

25. 3-oxoacyl-[acyl-carrier-protein] synthase (n-C8:0), EC 2.3.1.86
   Hexanoyl-ACP (n-C6:0ACP) + H+ + Malonyl-[acyl-carrier protein] -> 3-Oxooctanoyl-[acyl-carrier protein] + Acyl carrier protein + CO2  (cytosol)

26. 3-oxoacyl-[acyl-carrier-protein] reductase (n-C8:0), EC 1.1.1.100, 2.3.1.-, 2.3.1.85, 2.3.1.86
   3-Oxooctanoyl-[acyl-carrier protein] + H+ + Nicotinamide adenine dinucleotide phosphate - reduced -> (R)-3-Hydroxyoctanoyl-[acyl-carrier protein] + Nicotinamide adenine dinucleotide phosphate  (cytosol)

27. 3-hydroxyacyl-[acyl-carrier-protein] dehydratase (n-C8:0), EC 2.3.1.-, 2.3.1.85, 2.3.1.86, 4.2.1.58, 4.2.1.59, 4.2.1.61
   (R)-3-Hydroxyoctanoyl-[acyl-carrier protein] -> Trans-Oct-2-enoyl-[acyl-carrier protein] + H2O  (cytosol)

28. Enoyl-[acyl-carrier-protein] reductase (NADH) (n-C8:1), EC 2.3.1.-
   H+ + Nicotinamide adenine dinucleotide - reduced + Trans-Oct-2-enoyl-[acyl-carrier protein] -> Nicotinamide adenine dinucleotide + Octanoyl-ACP (n-C8:0ACP)  (cytosol)

29. 3-oxoacyl-[acyl-carrier-protein] synthase (n-C10:0), EC 2.3.1.86
   Octanoyl-ACP (n-C8:0ACP) + H+ + Malonyl-[acyl-carrier protein] -> 3-Oxodecanoyl-[acyl-carrier protein] + Acyl carrier protein + CO2  (cytosol)

30. 3-oxoacyl-[acyl-carrier-protein] reductase (n-C10:0), EC 1.1.1.100, 2.3.1.-, 2.3.1.85, 2.3.1.86
   3-Oxodecanoyl-[acyl-carrier protein] + H+ + Nicotinamide adenine dinucleotide phosphate - reduced -> (R)-3-Hydroxydecanoyl-[acyl-carrier protein] + Nicotinamide adenine dinucleotide phosphate  (cytosol)

31. 3-hydroxyacyl-[acyl-carrier-protein] dehydratase (n-C10:0), EC 2.3.1.-, 2.3.1.85, 2.3.1.86, 4.2.1.58, 4.2.1.59, 4.2.1.60, 4.2.1.61
   (R)-3-Hydroxydecanoyl-[acyl-carrier protein] -> Trans-Dec-2-enoyl-[acyl-carrier protein] + H2O  (cytosol)

32. Enoyl-[acyl-carrier-protein] reductase (NADH) (n-C10:1), EC 2.3.1.-
   H+ + Nicotinamide adenine dinucleotide - reduced + Trans-Dec-2-enoyl-[acyl-carrier protein] -> Decanoyl-ACP (n-C10:0ACP) + Nicotinamide adenine dinucleotide  (cytosol)

33. 3-oxoacyl-[acyl-carrier-protein] synthase (n-C12:0), EC 2.3.1.86
   Decanoyl-ACP (n-C10:0ACP) + H+ + Malonyl-[acyl-carrier protein] -> 3-Oxododecanoyl-[acyl-carrier protein] + Acyl carrier protein + CO2  (cytosol)

34. 3-oxoacyl-[acyl-carrier-protein] reductase (n-C12:0), EC 1.1.1.100, 2.3.1.-, 2.3.1.85, 2.3.1.86
   3-Oxododecanoyl-[acyl-carrier protein] + H+ + Nicotinamide adenine dinucleotide phosphate - reduced -> (R)-3-Hydroxydodecanoyl-[acyl-carrier protein] + Nicotinamide adenine dinucleotide phosphate  (cytosol)

35. 3-hydroxyacyl-[acyl-carrier-protein] dehydratase (n-C12:0), EC 2.3.1.-, 2.3.1.85, 2.3.1.86, 4.2.1.58, 4.2.1.59, 4.2.1.60, 4.2.1.61
   (R)-3-Hydroxydodecanoyl-[acyl-carrier protein] -> Trans-Dodec-2-enoyl-[acyl-carrier protein] + H2O  (cytosol)

36. Enoyl-[acyl-carrier-protein] reductase (NADH) (n-C12:2), EC 2.3.1.-
   H+ + Nicotinamide adenine dinucleotide - reduced + Trans-Dodec-2-enoyl-[acyl-carrier protein] -> Dodecanoyl-ACP (n-C12:0ACP) + Nicotinamide adenine dinucleotide  (cytosol)

37. 3-oxoacyl-[acyl-carrier-protein] synthase (n-C14:0), EC 2.3.1.86
   Dodecanoyl-ACP (n-C12:0ACP) + H+ + Malonyl-[acyl-carrier protein] -> 3-Oxotetradecanoyl-[acyl-carrier protein] + Acyl carrier protein + CO2  (cytosol)

38. 3-oxoacyl-[acyl-carrier-protein] reductase (n-C14:0), EC 1.1.1.100, 2.3.1.-, 2.3.1.85, 2.3.1.86
   3-Oxotetradecanoyl-[acyl-carrier protein] + H+ + Nicotinamide adenine dinucleotide phosphate - reduced -> (R)-3-Hydroxytetradecanoyl-[acyl-carrier protein] + Nicotinamide adenine dinucleotide phosphate  (cytosol)

39. 3-hydroxyacyl-[acyl-carrier-protein] dehydratase (n-C14:0), EC 2.3.1.-, 2.3.1.85, 2.3.1.86, 4.2.1.59, 4.2.1.61
   (R)-3-Hydroxytetradecanoyl-[acyl-carrier protein] -> Trans-Tetradec-2-enoyl-[acyl-carrier protein] + H2O  (cytosol)

40. Enoyl-[acyl-carrier-protein] reductase (NADH) (n-C14:2), EC 2.3.1.-
   H+ + Nicotinamide adenine dinucleotide - reduced + Trans-Tetradec-2-enoyl-[acyl-carrier protein] -> Myristoyl-ACP (n-C14:0ACP) + Nicotinamide adenine dinucleotide  (cytosol)

41. 3-oxoacyl-[acyl-carrier-protein] synthase (n-C16:0), EC 2.3.1.86
   Myristoyl-ACP (n-C14:0ACP) + H+ + Malonyl-[acyl-carrier protein] -> 3-Oxohexadecanoyl-[acyl-carrier protein] + Acyl carrier protein + CO2  (cytosol)

42. 3-oxoacyl-[acyl-carrier-protein] reductase (n-C16:0), EC 1.1.1.100, 2.3.1.-, 2.3.1.85, 2.3.1.86
   3-Oxohexadecanoyl-[acyl-carrier protein] + H+ + Nicotinamide adenine dinucleotide phosphate - reduced -> R-3-hydroxypalmitoyl-[acyl-carrier protein] + Nicotinamide adenine dinucleotide phosphate  (cytosol)

43. 3-hydroxyacyl-[acyl-carrier-protein] dehydratase (n-C16:0), EC 2.3.1.-, 2.3.1.85, 2.3.1.86, 4.2.1.59, 4.2.1.61
   R-3-hydroxypalmitoyl-[acyl-carrier protein] -> Trans-Hexadec-2-enoyl-[acyl-carrier protein] + H2O  (cytosol)

44. Enoyl-[acyl-carrier-protein] reductase (NADH) (n-C16:3), EC 1.3.1.9
   H+ + Nicotinamide adenine dinucleotide - reduced + Trans-Hexadec-2-enoyl-[acyl-carrier protein] -> Palmitoyl-ACP (n-C16:0ACP) + Nicotinamide adenine dinucleotide  (cytosol)

45. Fatty-acyl-ACP hydrolase (n-C16:0), EC 3.1.2.14
   H2O + Palmitoyl-ACP (n-C16:0ACP) -> Acyl carrier protein + H+ + Hexadecanoate (n-C16:0)  (cytosol)

46. 3-oxoacyl-[acyl-carrier-protein] synthase (n-C18:0), EC 2.3.1.41
   H+ + Malonyl-[acyl-carrier protein] + Palmitoyl-ACP (n-C16:0ACP) -> 3-Oxooctadecanoyl-[acyl-carrier protein] + Acyl carrier protein + CO2  (cytosol)

47. 3-oxoacyl-[acyl-carrier-protein] reductase (n-C18:0), EC 1.1.1.100
   3-Oxooctadecanoyl-[acyl-carrier protein] + H+ + Nicotinamide adenine dinucleotide phosphate - reduced -> (R)-3-Hydroxyoctadecanoyl-[acyl-carrier protein] + Nicotinamide adenine dinucleotide phosphate  (cytosol)

48. 3-hydroxyacyl-[acyl-carrier-protein] dehydratase (n-C18:0), EC 2.3.1.-, 4.2.1.-, 4.2.1.61
   (R)-3-Hydroxyoctadecanoyl-[acyl-carrier protein] -> Trans-octadec-2-enoyl-[acyl-carrier protein] + H2O  (cytosol)

49. Enoyl-[acyl-carrier-protein] reductase (NADH) (n-C18:0), EC 1.3.1.9
   H+ + Nicotinamide adenine dinucleotide - reduced + Trans-octadec-2-enoyl-[acyl-carrier protein] -> Octadecanoyl-ACP (n-C18:0ACP) + Nicotinamide adenine dinucleotide  (cytosol)

50. Fatty-acyl-ACP hydrolase (n-C14:0), EC 3.1.2.14
   H2O + Myristoyl-ACP (n-C14:0ACP) -> Tetradecanoate (n-C14:0) + Acyl carrier protein + H+  (cytosol)

51. Fatty-acyl-ACP hydrolase (n-C12:0), EC 3.1.2.21
   Dodecanoyl-ACP (n-C12:0ACP) + H2O -> Dodecanoate (n-C12:0) + Acyl carrier protein + H+  (cytosol)

52. Fatty-acyl-ACP hydrolase (n-C10:0), EC 3.1.2.21
   Decanoyl-ACP (n-C10:0ACP) + H2O -> Decanoate (n-C10:0) + Acyl carrier protein + H+  (cytosol)

53. Fatty-acyl-ACP hydrolase (n-C8:0), EC 3.1.2.21
   H2O + Octanoyl-ACP (n-C8:0ACP) -> Octanoate (n-C8:0) + Acyl carrier protein + H+  (cytosol)

54. Glucose-1-phosphate thymidylyltransferase, EC 2.7.7.24
   DTTP + D-Glucose 1-phosphate + H+ -> DTDPglucose + Diphosphate  (cytosol)

55. DTDPglucose 4,6-dehydratase, EC 4.2.1.46
   DTDPglucose -> DTDP-4-dehydro-6-deoxy-D-glucose + H2O  (cytosol)

56. DTDP-4-dehydrorhamnose 3,5-epimerase, EC 5.1.3.13
   DTDP-4-dehydro-6-deoxy-D-glucose -> DTDP-4-dehydro-6-deoxy-L-mannose  (cytosol)

57. DTDP-4-dehydrorhamnose reductase, EC 1.1.1.133
   DTDP-4-dehydro-6-deoxy-L-mannose + H+ + Nicotinamide adenine dinucleotide phosphate - reduced -> DTDP-L-rhamnose + Nicotinamide adenine dinucleotide phosphate  (cytosol)

58. UTP-glucose-1-phosphate uridylyltransferase (irreversible), EC 2.7.7.64, 2.7.7.9
   D-Glucose 1-phosphate + H+ + UTP -> Diphosphate + UDPglucose  (cytosol)

59. UDPglucose 6-dehydrogenase, EC 1.1.1.22
   UDPglucose + H2O + 2 Nicotinamide adenine dinucleotide -> UDP-D-glucuronate + 3 H+ + 2 Nicotinamide adenine dinucleotide - reduced  (cytosol)

60. D-alanine-D-alanine ligase (reversible), EC 6.3.2.4
   2 D-Alanine + ATP <-> ADP + D-Alanyl-D-alanine + H+ + Phosphate  (cytosol)

61. Undecaprenyl-diphosphatase
   Undecaprenyl diphosphate + H2O -> H+ + Phosphate + Undecaprenyl phosphate  (cytosol)

62. Myo-inositol 1-phosphatase, EC 3.1.3.25
   1D-myo-Inositol 1-phosphate + H2O -> Myo-Inositol + Phosphate  (cytosol)

63. Ethanolamine ammonia-lyase, EC 4.3.1.7
   Ethanolamine <-> Acetaldehyde + Ammonium  (cytosol)

Subsystem: Cell Envelope Biosynthesis